AGORA2 Escherichia coli EC1870: Starch and sucrose metabolism
Organism: Escherichia coli EC1870
27 reactions and 28 genes.

1. 1,4-beta-D-Glucan glucohydrolase, EC 3.2.1.21
   cellobiose + H2O -> 2 D-glucose  (cytosol)
   Genes: WP_000871478.1

2. beta-glucosidase (methyl-alpha-D-glucoside), EC 3.2.1.21
   H2O + alpha-Methyl-D-glucoside <-> D-glucose + methanol  (cytosol)
   Genes: WP_000871478.1

3. beta-glucosidase, EC 3.2.1.21
   H2O + beta-Methylglucoside <-> D-glucose + methanol  (cytosol)
   Genes: WP_000871478.1

4. Maltose phosphorylase, EC 2.4.1.8
   Maltose + phosphate <-> beta D-Glucose 1-phosphate + D-glucose  (cytosol)
   Genes: BE41_RS09365 and BE41_RS09365

5. alpha,alpha-Trehalose:orthophosphate beta-D-glucosyltransferase, EC 2.4.1.64
   phosphate + Trehalose <-> beta D-Glucose 1-phosphate + D-glucose  (cytosol)
   Genes: BE41_RS09365 and BE41_RS09365

6. Sucrose:sucrose 1F-beta-D-fructosyltransferase
   2 Sucrose <-> 1F-beta-D-Fructosylsucrose + D-glucose  (cytosol)
   Genes: WP_001301736.1 or BE41_RS05025

7. beta-glucoside kinase, cellobiose kinase
   ATP + cellobiose -> 6-Phospho-beta-D-glucosyl-(1,4)-D-glucose + ADP + H+  (cytosol)
   Genes: WP_001116562.1 or BE41_RS06980

8. glycogen synthase (ADPGlc), EC 2.4.1.21
   ADP alpha-D-glucoside(2-) -> ADP + Glycogen + H+  (cytosol)
   Genes: BE41_RS22160

9. glycogen phosphorylase
   Glycogen + phosphate -> D-Glucose 1-phosphate  (cytosol)
   Genes: BE41_RS22085 or (WP_000993447.1 or BE41_RS22155 or WP_000081903.1)

10. 3 phospho D glyceroyl phosphate alpha D glucose 1 phosphate 6 phosphotransferase
   3-Phospho-D-glyceroyl phosphate + D-Glucose 1-phosphate -> 3-Phospho-D-glycerate + Alpha-D-Glucose 1,6-bisphosphate  (cytosol)
   Genes: BE41_RS25325

11. D Glucose 1 phosphate D glucose 1 phosphate 6 phosphotransferase irreversible
   2 D-Glucose 1-phosphate + H+ -> Alpha-D-Glucose 1,6-bisphosphate + D-glucose  (cytosol)
   Genes: WP_001301733.1

12. Maltodextrin phosphorylase (maltopentaose), EC 2.4.1.1
   maltopentaose + phosphate <-> D-Glucose 1-phosphate + Maltotetraose  (cytosol)
   Genes: BE41_RS22085

13. Maltodextrin phosphorylase (maltohexaose), EC 2.4.1.1
   Maltohexaose + phosphate <-> D-Glucose 1-phosphate + maltopentaose  (cytosol)
   Genes: BE41_RS22085

14. Maltodextrin phosphorylase (maltoheptaose), EC 2.4.1.1
   maltoheptaose + phosphate <-> D-Glucose 1-phosphate + Maltohexaose  (cytosol)
   Genes: BE41_RS22085

15. Amylomaltase (maltohexaose), EC 2.4.1.25
   Maltose + Maltohexaose -> D-glucose + maltoheptaose  (cytosol)
   Genes: BE41_RS22080

16. Amylomaltase (maltopentaose), EC 2.4.1.25
   Maltose + maltopentaose -> D-glucose + Maltohexaose  (cytosol)
   Genes: BE41_RS22080

17. Amylomaltase (maltotetraose), EC 2.4.1.25
   Maltose + Maltotetraose -> D-glucose + maltopentaose  (cytosol)
   Genes: BE41_RS22080

18. maltose-6-phosphate hydrolase, EC 3.2.1.122
   H2O + Maltose 6-phosphate -> D-Glucose 6-phosphate + D-glucose  (cytosol)
   Genes: BE41_RS24105

19. alpha,alpha-trehalose-phosphate synthase (UDP-forming), EC 2.4.1.15
   D-Glucose 6-phosphate + UDPglucose -> H+ + alpha,alpha-Trehalose 6-phosphate + UDP  (cytosol)
   Genes: BE41_RS12650

20. trehalose-6-phosphate hydrolase, EC 3.2.1.93
   H2O + alpha,alpha-Trehalose 6-phosphate -> D-Glucose 6-phosphate + D-glucose  (cytosol)
   Genes: BE41_RS27160

21. trehalose-phosphatase, EC 3.1.3.12
   H2O + alpha,alpha-Trehalose 6-phosphate -> phosphate + Trehalose  (cytosol)
   Genes: BE41_RS12655

22. maltose trehalose isomerase, EC 5.4.99.16
   Trehalose <-> Maltose  (cytosol)
   Genes: BE41_RS19600 or WP_000064252.1

23. Amylomaltase (maltotriose), EC 2.4.1.25
   Maltose + maltotriose -> D-glucose + Maltotetraose  (cytosol)
   Genes: BE41_RS22080

24. Alpha-Glucosidase, EC 3.2.1.20
   H2O + Maltose -> 2 D-glucose  (cytosol)
   Genes: (WP_000695517.1 or WP_000380861.1) or BE41_RS01990

25. maltose O-acetyltransferase, EC 2.3.1.79
   Acetyl-CoA + Maltose <-> Acetyl-maltose + CoA  (cytosol)
   Genes: WP_000102553.1 or BE41_RS02295

26. Alpha, Alpha-Trehalase, EC 3.2.1.28
   H2O + Trehalose -> 2 D-glucose  (cytosol)
   Genes: WP_000934216.1 or BE41_RS22825

27. UDPglucose Pyrophosphohydrolase, EC 3.6.1.45, 3.6.1.8, 3.6.1.9
   H2O + UDPglucose -> D-Glucose 1-phosphate + 2 H+ + UMP  (cytosol)
   Genes: BE41_RS02400

Genes: BE41_RS22080, WP_000871478.1, WP_001116562.1, BE41_RS06980, BE41_RS25325, WP_001301733.1, BE41_RS22085, WP_000993447.1, BE41_RS22155, WP_000081903.1, BE41_RS22160, WP_000695517.1, WP_000380861.1, BE41_RS01990, BE41_RS24105, WP_000102553.1, BE41_RS02295, BE41_RS09365, BE41_RS19600, WP_000064252.1, WP_001301736.1, BE41_RS05025, BE41_RS27160, BE41_RS12655, BE41_RS12650, WP_000934216.1, BE41_RS22825, BE41_RS02400